Biotin metabolism in an organism or community that the file does not name
Subsystem of rk_A_aegypti (natJimenez/eukaryo_methods), a genome-scale metabolic model of an organism or community that the file does not name. It holds 6 reactions and 27 genes.
The model file names no subsystems; reactions are grouped by the subsystem or pathway that their identifiers have in BiGG, VMH, KEGG or MetaCyc, so a group may be only a fragment of its pathway.

- H2O + Biocytin <-> L-Lysine + Biotin in the system. N6-D-Biotinyl-L-lysine amidohydrolase (EC 3.5.1.12), encoded by XP_001657370.2 or XP_001657368.2 or XP_021710222.1 or XP_021710223.1 or XP_021710224.1 or XP_021710225.1 or XP_021710226.1 or XP_021710228.1 or XP_021710229.1 or XP_021710230.1 or XP_021710231.1 or XP_021710232.1 or XP_021710233.1 or XP_021710234.1 or XP_021710235.1 or XP_021710236.1 or XP_021710237.1. Included by getKEGGModelForOrganism (using HMMs)
- ATP + Biotin <-> Diphosphate + Biotinyl-5'-AMP in the system. biotin:CoA ligase (AMP-forming); (EC 6.2.1.11, 6.3.4.9, 6.3.4.10, 6.3.4.11), encoded by XP_021702937.1 or XP_001653793.2. Included by getKEGGModelForOrganism (using HMMs)
- Malonyl-[acyl-carrier protein] + Malonyl-[acp] methyl ester <-> CO2 + Acyl-carrier protein + 3-Ketoglutaryl-[acp] methyl ester in the system. malonyl-[acyl-carrier protein]-methyl-ester:malonyl-[acyl-carrier protein] C-acyltransferase (EC 2.3.1.41, 2.3.1.179), encoded by XP_001654737.1. Included by getKEGGModelForOrganism (using HMMs)
- Malonyl-[acyl-carrier protein] + Glutaryl-[acp] methyl ester <-> CO2 + Acyl-carrier protein + 3-Ketopimeloyl-[acp] methyl ester in the system. glutaryl-[acp]-methyl-ester:malonyl-[acyl-carrier protein] C-acyltransferase (decarboxylating) (EC 2.3.1.41, 2.3.1.179), encoded by XP_001654737.1. Included by getKEGGModelForOrganism (using HMMs)
- NADPH + H+ + 3-Ketopimeloyl-[acp] methyl ester <-> NADP+ + 3-Hydroxypimeloyl-[acp] methyl ester in the system. 3-hydroxypimeloyl-[acp]-methyl-ester:NADP+ oxidoreductase (EC 1.1.1.100), encoded by XP_001652982.2 or XP_011493157.1 or XP_001659009.1 or XP_021711304.1 or XP_001659011.2 or XP_001654269.2 or XP_021712798.1. Included by getKEGGModelForOrganism (using HMMs)
- NADPH + H+ + 3-Ketoglutaryl-[acp] methyl ester <-> NADP+ + 3-Hydroxyglutaryl-[acp] methyl ester in the system. 3-hydroxyglutaryl-[acp]-methyl-ester:NADP+ oxidoreductase (EC 1.1.1.100), encoded by XP_001652982.2 or XP_011493157.1 or XP_001659009.1 or XP_021711304.1 or XP_001659011.2 or XP_001654269.2 or XP_021712798.1. Included by getKEGGModelForOrganism (using HMMs)